AGORA2 Acinetobacter baumannii AB TG2023: Glutathione metabolism
Organism: Acinetobacter baumannii AB TG2023
7 reactions and 11 genes.

- L-3-Cyanoalanine + L-glutamate + H+ <=> gamma-Glutamyl-beta-cyanoalanine + H2O in the cytosol. (5-Glutamyl)-peptide:amino-acid 5-glutamyltransferase (EC 2.3.2.2), encoded by B773_RS0101465. MetaNetX MNXR74185.
- L-3-Cyanoalanine + L-glutamate + 2 H+ => gamma-Glutamyl-3-aminopropiononitrile + CO2 + H2O in the cytosol. (5-Glutamyl)-peptide:amino-acid 5-glutamyltransferase (EC 2.3.2.2), encoded by B773_RS0101465. MetaNetX MNXR79647.
- L-cysteinylglycine + H2O => L-cysteine + Glycine in the cytosol. Alanyl Aminopeptidase (Cys-Gly) (EC 3.4.11.1, 3.4.11.2, 3.4.11.23, 3.4.13.-, 3.4.13.18), encoded by (B773_RS0106145 or B773_RS0112685) or B773_RS0101010 or (B773_RS0111490 or B773_RS0119015) or B773_RS0105870. Rhea 28786; KEGG R00899; MetaNetX MNXR95828.
- ATP + L-cysteine + L-glutamate => ADP + gamma-L-Glutamyl-L-cysteine + H+ + phosphate in the cytosol. Gamma-Glutamylcysteine Synthetase (EC 6.3.2.2), encoded by B773_RS0109720. Rhea 13288; KEGG R00894; MetaNetX MNXR100074.
- ATP + gamma-L-Glutamyl-L-cysteine + Glycine => ADP + Reduced glutathione + H+ + phosphate in the cytosol. Glutathione Synthetase (EC 6.3.2.3), encoded by B773_RS0110315. Rhea 13560; KEGG R00497; MetaNetX MNXR100450.
- 2 Reduced glutathione + Hydrogen peroxide => Oxidized glutathione + 2 H2O in the cytosol. Glutathione Peroxidase (EC 1.11.1.9), encoded by B773_RS0114960 or B773_RS0115400. MetaNetX MNXR2828.
- L-cysteinylglycine + L-glutamate => Reduced glutathione + H2O in the cytosol. Gamma-glutamyltransferase (EC 2.3.2.2), encoded by B773_RS0101465. MetaNetX MNXR31648.